2-Oxocarboxylic acid metabolism - Kwoniella dendrophila
KEGG pathway kep01210
Organism: Kwoniella dendrophila (Eukaryotes > Fungi > Basidiomycetes > Tremellomycetes)
Derived from the reference map by orthology, which does not show that the pathway is active here.
Class: Pathway map

2-Oxocarboxylic acids, also called 2-oxo acids and alpha-keto acids, are the most elementary set of metabolites that includes pyruvate (2-oxopropanoate), 2-oxobutanoate, oxaloacetate (2-oxosuccinate) and 2-oxoglutarate. This diagram illustrates the architecture of chain extension and modification reaction modules for 2-oxocarboxylic acids. The chain extension module RM001 is a tricarboxylic pathway where acetyl-CoA derived carbon is used to extend the chain length by one. The chain modification modules RM002 (including RM032) and RM033, together with a reductive amination step (RC00006 or RC00036), generate basic and branched-chain amino acids, respectively. The modification module RM030 is used in the biosynthesis of glucosinolates, a class of plant secondary metabolites, for conversion to oxime followed by addition of thio-glucose moiety. Furthermore, the chain extension from 2-oxoadipate to 2-oxosuberate is followed by coenzyme B biosynthesis in methonogenic archaea.

Valine/isoleucine biosynthesis, pyruvate => valine / 2-oxobutanoate => isoleucine (module M00019, complete in this genome)
1) Pyruvate => (S)-2-Acetolactate. (S)-2-Acetolactate + CO2 <=> 2 Pyruvate (R00226, EC 2.2.1.6). Catalysed by acetolactate synthase I/III small subunit: L201_003470 (91094140).
2) (S)-2-Acetolactate <=> 3-Hydroxy-3-methyl-2-oxobutanoic acid (R05071, EC 1.1.1.86). Catalysed by ketol-acid reductoisomerase: L201_006193 (91096862).
3) 3-Hydroxy-3-methyl-2-oxobutanoic acid => (R)-2,3-Dihydroxy-3-methylbutanoate. (R)-2,3-Dihydroxy-3-methylbutanoate + NADP+ <=> 3-Hydroxy-3-methyl-2-oxobutanoic acid + NADPH + H+ (R04440, EC 1.1.1.86). Catalysed by ketol-acid reductoisomerase: L201_006193.
* Alternative to steps 2-3: (S)-2-Acetolactate => (R)-2,3-Dihydroxy-3-methylbutanoate. (R)-2,3-Dihydroxy-3-methylbutanoate + NADP+ <=> (S)-2-Acetolactate + NADPH + H+ (R04439, EC 1.1.1.86). Catalysed by ketol-acid reductoisomerase: L201_006193.
4) (R)-2,3-Dihydroxy-3-methylbutanoate => 3-Methyl-2-oxobutanoic acid. (R)-2,3-Dihydroxy-3-methylbutanoate <=> 3-Methyl-2-oxobutanoic acid + H2O (R04441, EC 4.2.1.9). Catalysed by dihydroxy-acid dehydratase: L201_002468 (91093140).
5) 3-Methyl-2-oxobutanoic acid <=> L-Valine. L-Valine + 2-Oxoglutarate <=> 3-Methyl-2-oxobutanoic acid + L-Glutamate (R01214, EC 2.6.1.42). Catalysed by branched-chain amino acid aminotransferase: L201_003257 (91093927), L201_005194 (91095864).
6) New starting compound: 2-Oxobutanoate => (S)-2-Aceto-2-hydroxybutanoate. Pyruvate + 2-Oxobutanoate <=> (S)-2-Aceto-2-hydroxybutanoate + CO2 (R08648, EC 2.2.1.6). Catalysed by acetolactate synthase I/III small subunit: L201_003470.
7) (S)-2-Aceto-2-hydroxybutanoate <=> (R)-3-Hydroxy-3-methyl-2-oxopentanoate (R05069, EC 1.1.1.86). Catalysed by ketol-acid reductoisomerase: L201_006193.
8) (R)-3-Hydroxy-3-methyl-2-oxopentanoate => (R)-2,3-Dihydroxy-3-methylpentanoate. (R)-2,3-Dihydroxy-3-methylpentanoate + NADP+ <=> (R)-3-Hydroxy-3-methyl-2-oxopentanoate + NADPH + H+ (R05068, EC 1.1.1.86). Catalysed by ketol-acid reductoisomerase: L201_006193.
9) (R)-2,3-Dihydroxy-3-methylpentanoate => (S)-3-Methyl-2-oxopentanoic acid. (R)-2,3-Dihydroxy-3-methylpentanoate <=> (S)-3-Methyl-2-oxopentanoic acid + H2O (R05070, EC 4.2.1.9). Catalysed by dihydroxy-acid dehydratase: L201_002468.
10) (S)-3-Methyl-2-oxopentanoic acid <=> L-Isoleucine. L-Isoleucine + 2-Oxoglutarate <=> (S)-3-Methyl-2-oxopentanoic acid + L-Glutamate (R02199, EC 2.6.1.42). Catalysed by branched-chain amino acid aminotransferase: L201_003257, L201_005194.

Citrate cycle, first carbon oxidation, oxaloacetate => 2-oxoglutarate (module M00010, complete in this genome)
1) Oxaloacetate + Acetyl-CoA => Citrate. Citrate + CoA <=> Acetyl-CoA + H2O + Oxaloacetate (R00351, EC 2.3.3.1). Catalysed by citrate synthase: L201_004449 (91095119).
2) Citrate => Isocitrate. Citrate <=> cis-Aconitate + H2O (R01325, EC 4.2.1.3). Catalysed by aconitate hydratase: L201_003519 (91094189). Then: Isocitrate <=> cis-Aconitate + H2O (R01900, EC 4.2.1.3). Catalysed by aconitate hydratase: L201_003519. Alternatively: Citrate <=> Isocitrate (R01324, EC 4.2.1.3). Catalysed by aconitate hydratase: L201_003519.
3) Isocitrate => 2-Oxoglutarate. Isocitrate + NADP+ <=> Oxalosuccinate + NADPH + H+ (R01899, EC 1.1.1.42). Catalysed by isocitrate dehydrogenase: L201_004801 (91095471). Then: Oxalosuccinate <=> 2-Oxoglutarate + CO2 (R00268, EC 1.1.1.42). Catalysed by isocitrate dehydrogenase: L201_004801. Alternatively: Isocitrate + NADP+ <=> 2-Oxoglutarate + CO2 + NADPH + H+ (R00267, EC 1.1.1.42). Catalysed by isocitrate dehydrogenase: L201_004801. Alternatively: Isocitrate + NAD+ <=> 2-Oxoglutarate + CO2 + NADH + H+ (R00709, EC 1.1.1.41). Catalysed by isocitrate dehydrogenase (NAD+): L201_001583 (91092255), L201_005095 (91095765).

Lysine biosynthesis, 2-oxoglutarate => 2-oxoadipate (module M00433, complete in this genome)
1) 2-Oxoglutarate + Acetyl-CoA => (R)-2-Hydroxybutane-1,2,4-tricarboxylate. Acetyl-CoA + H2O + 2-Oxoglutarate <=> (R)-2-Hydroxybutane-1,2,4-tricarboxylate + CoA (R00271, EC 2.3.3.14). Catalysed by homocitrate synthase: L201_001983 (91092655).
2) (R)-2-Hydroxybutane-1,2,4-tricarboxylate => (Z)-But-1-ene-1,2,4-tricarboxylate. (R)-2-Hydroxybutane-1,2,4-tricarboxylate <=> (Z)-But-1-ene-1,2,4-tricarboxylate + H2O (R03444, EC 4.2.1.-). Catalysed by homoaconitase: L201_007502 (91098170).
3) (Z)-But-1-ene-1,2,4-tricarboxylate => Homoisocitrate. Homoisocitrate <=> (Z)-But-1-ene-1,2,4-tricarboxylate + H2O (R04371, EC 4.2.1.36). Catalysed by homoaconitate hydratase: L201_000657 (91091329).
4) Homoisocitrate => 2-Oxoadipate. Homoisocitrate + NAD+ <=> 2-Oxoadipate + CO2 + NADH + H+ (R01934, EC 1.1.1.87). Catalysed by homoisocitrate dehydrogenase: L201_003393 (91094063).

Leucine biosynthesis, 2-oxoisovalerate => 2-oxoisocaproate (module M00432, complete in this genome)
1) 3-Methyl-2-oxobutanoic acid + Acetyl-CoA => alpha-Isopropylmalate. alpha-Isopropylmalate + CoA <=> Acetyl-CoA + 3-Methyl-2-oxobutanoic acid + H2O (R01213, EC 2.3.3.13). Catalysed by 2-isopropylmalate synthase: L201_002472 (91093144).
2) alpha-Isopropylmalate => (2R,3S)-3-Isopropylmalate. Reaction R03968 then R04001. No gene is listed for this step.
3) (2R,3S)-3-Isopropylmalate => 4-Methyl-2-oxopentanoate. (2R,3S)-3-Isopropylmalate + NAD+ <=> (2S)-2-Isopropyl-3-oxosuccinate + NADH + H+ (R04426, EC 1.1.1.85). Catalysed by 3-isopropylmalate dehydrogenase: L201_005067 (91095737). Then: 4-Methyl-2-oxopentanoate + CO2 <=> (2S)-2-Isopropyl-3-oxosuccinate (R01652). Non-enzymatic.

Ornithine biosynthesis, glutamate => ornithine (module M00028, partly present)
1) L-Glutamate => N-Acetyl-L-glutamate. Acetyl-CoA + L-Glutamate <=> CoA + N-Acetyl-L-glutamate (R00259, EC 2.3.1.1). Catalysed by amino-acid N-acetyltransferase: L201_000996 (91091668).
2) N-Acetyl-L-glutamate => N-Acetyl-L-glutamate 5-phosphate. ATP + N-Acetyl-L-glutamate <=> ADP + N-Acetyl-L-glutamate 5-phosphate (R02649, EC 2.7.2.8). Catalysed by N-acetyl-gamma-glutamyl-phosphate reductase / acetylglutamate kinase: L201_006162 (91096831).
3) N-Acetyl-L-glutamate 5-phosphate => N-Acetyl-L-glutamate 5-semialdehyde. N-Acetyl-L-glutamate 5-semialdehyde + Orthophosphate + NADP+ <=> N-Acetyl-L-glutamate 5-phosphate + NADPH + H+ (R03443, EC 1.2.1.38). Catalysed by N-acetyl-gamma-glutamyl-phosphate reductase / acetylglutamate kinase: L201_006162.
4) N-Acetyl-L-glutamate 5-semialdehyde => N-Acetylornithine. N-Acetylornithine + 2-Oxoglutarate <=> N-Acetyl-L-glutamate 5-semialdehyde + L-Glutamate (R02283, EC 2.6.1.11). Catalysed by acetylornithine aminotransferase: L201_007250 (91097919).
5) N-Acetylornithine => L-Ornithine. Reaction R00669 or R02282. No gene is listed for this step.

Further reactions
* D-erythro-3-Methylmalate => 2-Oxobutanoate. 2-Oxobutanoate + CO2 + NADH + H+ <=> D-erythro-3-Methylmalate + NAD+ (R00994, EC 1.1.1.85). Catalysed by 3-isopropylmalate dehydrogenase: L201_005067.
* L-Aspartate => 4-Phospho-L-aspartate. ATP + L-Aspartate <=> ADP + 4-Phospho-L-aspartate (R00480, EC 2.7.2.4). Catalysed by aspartate kinase: L201_006765 (91097434).
* 4-Phospho-L-aspartate => L-Aspartate 4-semialdehyde. L-Aspartate 4-semialdehyde + Orthophosphate + NADP+ <=> 4-Phospho-L-aspartate + NADPH + H+ (R02291, EC 1.2.1.11). Catalysed by aspartate-semialdehyde dehydrogenase: L201_004337 (91095007).
* 2-Oxoglutarate <=> L-Glutamate. L-Alanine + 2-Oxoglutarate <=> Pyruvate + L-Glutamate (R00258, EC 2.6.1.2). Catalysed by alanine transaminase: L201_005358 (91096028).
* Links 2-Oxoglutarate + L-Phenylalanine and L-Glutamate + Phenylpyruvate. L-Phenylalanine + 2-Oxoglutarate <=> Phenylpyruvate + L-Glutamate (R00694, EC 2.6.1.1, 2.6.1.5, 2.6.1.57). Catalysed by aromatic amino acid aminotransferase I / 2-aminoadipate transaminase: L201_003266 (91093936), L201_004916 (91095586), L201_006973 (91097642); aspartate aminotransferase, cytoplasmic: L201_000532 (91091204); aspartate aminotransferase, mitochondrial: L201_007463 (91098131), L201_007478 (91098146).
* Links 2-Oxoglutarate + L-Tyrosine and L-Glutamate + 3-(4-Hydroxyphenyl)pyruvate. L-Tyrosine + 2-Oxoglutarate <=> 3-(4-Hydroxyphenyl)pyruvate + L-Glutamate (R00734, EC 2.6.1.1, 2.6.1.5, 2.6.1.57). Catalysed by aromatic amino acid aminotransferase I / 2-aminoadipate transaminase: L201_003266, L201_004916, L201_006973; aspartate aminotransferase, cytoplasmic: L201_000532; aspartate aminotransferase, mitochondrial: L201_007463, L201_007478.
* 2-Oxoglutarate => Succinyl-CoA. 2-Oxoglutarate + CoA + NAD+ <=> Succinyl-CoA + CO2 + NADH + H+ (R08549, EC 1.2.1.105). Catalysed by 2-oxoglutarate dehydrogenase E1 component: L201_000235 (91090907); dihydrolipoyl dehydrogenase: L201_002128 (91092800); 2-oxoglutarate dehydrogenase E2 component (dihydrolipoamide succinyltransferase): L201_000167 (91090839).
* Homoisocitrate => Oxaloglutarate. Homoisocitrate + NAD+ <=> Oxaloglutarate + NADH + H+ (R04862, EC 1.1.1.87). Catalysed by homoisocitrate dehydrogenase: L201_003393.
* Oxaloglutarate => 2-Oxoadipate. Oxaloglutarate <=> 2-Oxoadipate + CO2 (R01936, EC 1.1.1.87). Catalysed by homoisocitrate dehydrogenase: L201_003393.
* 2-Oxoadipate => Glutaryl-CoA. 2-Oxoadipate + CoA + NAD+ <=> Glutaryl-CoA + CO2 + NADH + H+ (R01933, EC 1.2.1.-). Catalysed by dihydrolipoyl dehydrogenase: L201_002128; 2-oxoglutarate dehydrogenase E2 component (dihydrolipoamide succinyltransferase): L201_000167; 2-oxoadipate dehydrogenase E1 component: L201_002586 (91093258).
* 2-Oxoadipate <=> L-2-Aminoadipate. L-2-Aminoadipate + 2-Oxoglutarate <=> 2-Oxoadipate + L-Glutamate (R01939, EC 2.6.1.39). Catalysed by aromatic amino acid aminotransferase I / 2-aminoadipate transaminase: L201_003266, L201_004916, L201_006973.
* Pyruvate => Acetyl-CoA. Pyruvate + CoA + NAD+ <=> Acetyl-CoA + CO2 + NADH + H+ (R00209, EC 1.2.1.104). Catalysed by pyruvate dehydrogenase E1 component subunit alpha: L201_002279 (91092951); pyruvate dehydrogenase E1 component subunit beta: L201_007597 (91098265); dihydrolipoyl dehydrogenase: L201_002128; pyruvate dehydrogenase E2 component (dihydrolipoyllysine-residue acetyltransferase): L201_003801 (91094471).
* 3-Methyl-2-oxobutanoic acid => 2-Methylpropanoyl-CoA. 3-Methyl-2-oxobutanoic acid + CoA + NAD+ <=> 2-Methylpropanoyl-CoA + CO2 + NADH + H+ (R01210, EC 1.2.1.25). Catalysed by 2-oxoisovalerate dehydrogenase E1 component subunit alpha: L201_007668 (91098336); 2-oxoisovalerate dehydrogenase E1 component subunit beta: L201_004089 (91094759); dihydrolipoyl dehydrogenase: L201_002128; 2-oxoisovalerate dehydrogenase E2 component (dihydrolipoyl transacylase): L201_005110 (91095780).
* 2-Oxobutanoate <=> (S)-2-Aminobutanoate. (S)-2-Aminobutanoate + 2-Oxoglutarate <=> 2-Oxobutanoate + L-Glutamate (R10991, EC 2.6.1.42). Catalysed by branched-chain amino acid aminotransferase: L201_003257, L201_005194.
* (S)-3-Methyl-2-oxopentanoic acid => (S)-2-Methylbutanoyl-CoA. (S)-3-Methyl-2-oxopentanoic acid + CoA + NAD+ <=> (S)-2-Methylbutanoyl-CoA + CO2 + NADH + H+ (R03171, EC 1.2.1.25). Catalysed by 2-oxoisovalerate dehydrogenase E1 component subunit alpha: L201_007668; 2-oxoisovalerate dehydrogenase E1 component subunit beta: L201_004089; dihydrolipoyl dehydrogenase: L201_002128; 2-oxoisovalerate dehydrogenase E2 component (dihydrolipoyl transacylase): L201_005110.
* Oxaloacetate <=> L-Aspartate. L-Aspartate + 2-Oxoglutarate <=> Oxaloacetate + L-Glutamate (R00355, EC 2.6.1.1). Catalysed by aspartate aminotransferase, cytoplasmic: L201_000532; aspartate aminotransferase, mitochondrial: L201_007463, L201_007478.
* (2R,3S)-3-Isopropylmalate => 4-Methyl-2-oxopentanoate. (2R,3S)-3-Isopropylmalate + NAD+ <=> 4-Methyl-2-oxopentanoate + CO2 + NADH + H+ (R10052, EC 1.1.1.85). Catalysed by 3-isopropylmalate dehydrogenase: L201_005067.
* 4-Methyl-2-oxopentanoate <=> L-Leucine. L-Leucine + 2-Oxoglutarate <=> 4-Methyl-2-oxopentanoate + L-Glutamate (R01090, EC 2.6.1.42). Catalysed by branched-chain amino acid aminotransferase: L201_003257, L201_005194.
* 4-Methyl-2-oxopentanoate => 3-Methylbutanoyl-CoA. 4-Methyl-2-oxopentanoate + CoA + NAD+ <=> 3-Methylbutanoyl-CoA + CO2 + NADH + H+ (R01651, EC 1.2.1.25). Catalysed by 2-oxoisovalerate dehydrogenase E1 component subunit alpha: L201_007668; 2-oxoisovalerate dehydrogenase E1 component subunit beta: L201_004089; dihydrolipoyl dehydrogenase: L201_002128; 2-oxoisovalerate dehydrogenase E2 component (dihydrolipoyl transacylase): L201_005110.
* L-Alanine <=> Pyruvate. L-Alanine + Glyoxylate <=> Pyruvate + Glycine (R00369, EC 2.6.1.44). Catalysed by alanine-glyoxylate transaminase / serine-glyoxylate transaminase / serine-pyruvate transaminase: L201_003959 (91094629).
* Links 2-Oxo-5-methylthiopentanoic acid and Homomethionine. 2-Oxo-5-methylthiopentanoic acid + L-Amino acid <=> Homomethionine + 2-Oxo acid (R08622, EC 2.6.1.-). Catalysed by branched-chain amino acid aminotransferase: L201_003257, L201_005194.
* Links 2-Oxo-6-methylthiohexanoic acid and Dihomomethionine. 2-Oxo-6-methylthiohexanoic acid + L-Amino acid <=> Dihomomethionine + 2-Oxo acid (R08626, EC 2.6.1.-). Catalysed by branched-chain amino acid aminotransferase: L201_003257, L201_005194.

Modules complete in this genome
* Valine/isoleucine biosynthesis, pyruvate => valine / 2-oxobutanoate => isoleucine (M00019)
* Citrate cycle, first carbon oxidation, oxaloacetate => 2-oxoglutarate (M00010)
* Citrate cycle, second carbon oxidation, 2-oxoglutarate => oxaloacetate (M00011)
* Lysine biosynthesis, 2-oxoglutarate => 2-oxoadipate (M00433)
* Leucine biosynthesis, 2-oxoisovalerate => 2-oxoisocaproate (M00432)
* Pyruvate oxidation, pyruvate => acetyl-CoA (M00307)
